PSTv4_post_ensemble2 (gregmedlock/psy_recon): Terpenoid biosynthesis
Organism: an organism or community that the file does not name
5 reactions and 5 genes.

reaction | equation | compartment | EC | gene rule | PMID
1-deoxy-D-xylulose 5-phosphate reductoisomerase | 2-C-methyl-D-erythritol4-phosphate + NADP <=> H+ + NADPH + 1-deoxy-D-xylulose5-phosphate | cytosol | 1.1.1.267 | PSPTO_1540 | -
4-hydroxy-3-methylbut-2-en-1-yl diphosphate synthase | 2-C-methyl-D-erythritol2-4-cyclodiphosphate + NADH + H+ => 1-Hydroxy-2-methyl-2-butenyl 4-diphosphate + NAD + H2O | cytosol | 1.17.7.1 | PSPTO_1434 | -
4-hydroxy-3-methylbut-2-enyl diphosphate reductase | NADH + H+ + 1-Hydroxy-2-methyl-2-butenyl 4-diphosphate => DMAPP + NAD + H2O | cytosol | 1.17.1.2 | PSPTO_0809 | -
dimethylallyltranstransferase | DMAPP + Isopentenyldiphosphate <=> Geranyldiphosphate + PPi | cytosol | 2.5.1.29 | PSPTO_0699 | -
Octaprenyl pyrophosphate synthase | 5 Isopentenyldiphosphate + Farnesyldiphosphate => Farnesylfarnesylgeraniol + 5 PPi | cytosol | 2.5.1.90 | PSPTO_0796 | -